One subsystem of Astrocyte with PAP GSMM (SchroederLabWSU/ecMMU1868-TPS), a genome-scale metabolic model of Mus musculus: 6163 reactions and 291 genes (part 29 of 38).

4446. HMR 0183 (reversible)
   Undecylic Acid [cytoplasm] + 23.5859 prot_E9Q0H6 [cytoplasm] → Undecylic Acid [extracellular]
   Genes: Fabp7

4447. HMR 0183
   Undecylic Acid [extracellular] + 20.2231 prot_Q3TLH6 [cytoplasm] → Undecylic Acid [cytoplasm]
   Genes: Fabp5

4448. HMR 0183 (reversible)
   Undecylic Acid [cytoplasm] + 20.2231 prot_Q3TLH6 [cytoplasm] → Undecylic Acid [extracellular]
   Genes: Fabp5

4449. HMR 0191
   Tridecanoic Acid [extracellular] + 1.70767 prot_E9Q9W4 [cytoplasm] → Tridecanoic Acid [cytoplasm]
   Genes: Slc27a6

4450. HMR 0194
   Tridecanoic Acid [cytoplasm] + Adenosine Triphosphate [cytoplasm] + Water [cytoplasm] + 113.508 prot_Q8BPY1 [cytoplasm] → Tridecanoic Acid [extracellular] + Adenosine Diphosphate [cytoplasm] + Proton [cytoplasm] + Orthophosphate [cytoplasm]
   Genes: Abca1

4451. HMR 0191
   Tridecanoic Acid [extracellular] + 2.48483 prot_Q91VE0 [cytoplasm] → Tridecanoic Acid [cytoplasm]
   Genes: Slc27a4

4452. HMR 0191
   Tridecanoic Acid [extracellular] + 24.2988 prot_P51162 [cytoplasm] → Tridecanoic Acid [cytoplasm]
   Genes: Fabp6

4453. HMR 0191
   Tridecanoic Acid [extracellular] + 0.80836 prot_Q542H7 [cytoplasm] → Tridecanoic Acid [cytoplasm]
   Genes: Fabp4

4454. HMR 0191
   Tridecanoic Acid [extracellular] + 12.7908 prot_Q9DAK4 [cytoplasm] → Tridecanoic Acid [cytoplasm]
   Genes: Fabp12

4455. HMR 0191
   Tridecanoic Acid [extracellular] + 0.0705754 prot_A0A0A6YXB9 [cytoplasm] → Tridecanoic Acid [cytoplasm]
   Genes: Fabp9

4456. HMR 0191
   Tridecanoic Acid [extracellular] + 31.5191 prot_Q5EBJ0 [cytoplasm] → Tridecanoic Acid [cytoplasm]
   Genes: Fabp3

4457. HMR 0191
   Tridecanoic Acid [extracellular] + 251.376 prot_Q3TN26 [cytoplasm] → Tridecanoic Acid [cytoplasm]
   Genes: Slc27a1

4458. HMR 0191
   Tridecanoic Acid [extracellular] + 39.5386 prot_A0A0G2JFB7 [cytoplasm] → Tridecanoic Acid [cytoplasm]
   Genes: Cd36

4459. HMR 0191
   Tridecanoic Acid [extracellular] + 9.49323 prot_O88561 [cytoplasm] → Tridecanoic Acid [cytoplasm]
   Genes: Slc27a3

4460. HMR 0191
   Tridecanoic Acid [extracellular] + 0.0146101 prot_P55050 [cytoplasm] → Tridecanoic Acid [cytoplasm]
   Genes: Fabp2

4461. HMR 0191
   Tridecanoic Acid [extracellular] + 8.29259 prot_P12710 [cytoplasm] → Tridecanoic Acid [cytoplasm]
   Genes: Fabp1

4462. HMR 0191
   Tridecanoic Acid [extracellular] + 21.6346 prot_E9Q0H6 [cytoplasm] → Tridecanoic Acid [cytoplasm]
   Genes: Fabp7

4463. HMR 0191
   Tridecanoic Acid [extracellular] + 18.7373 prot_Q3TLH6 [cytoplasm] → Tridecanoic Acid [cytoplasm]
   Genes: Fabp5

4464. HMR 0203
   7Z-Tetradecenoic Acid [extracellular] + 1.63355 prot_E9Q9W4 [cytoplasm] → 7Z-Tetradecenoic Acid [cytoplasm]
   Genes: Slc27a6

4465. HMR 0207
   7Z-Tetradecenoic Acid [cytoplasm] + Adenosine Triphosphate [cytoplasm] + Water [cytoplasm] + 74.0294 prot_Q8BPY1 [cytoplasm] → 7Z-Tetradecenoic Acid [extracellular] + Adenosine Diphosphate [cytoplasm] + Proton [cytoplasm] + Orthophosphate [cytoplasm]
   Genes: Abca1

4466. HMR 0203
   7Z-Tetradecenoic Acid [extracellular] + 2.32776 prot_Q91VE0 [cytoplasm] → 7Z-Tetradecenoic Acid [cytoplasm]
   Genes: Slc27a4

4467. HMR 0203
   7Z-Tetradecenoic Acid [extracellular] + 20.4466 prot_P51162 [cytoplasm] → 7Z-Tetradecenoic Acid [cytoplasm]
   Genes: Fabp6

4468. HMR 0203
   7Z-Tetradecenoic Acid [extracellular] + 0.643085 prot_Q542H7 [cytoplasm] → 7Z-Tetradecenoic Acid [cytoplasm]
   Genes: Fabp4

4469. HMR 0203
   7Z-Tetradecenoic Acid [extracellular] + 1.02345 prot_Q9DAK4 [cytoplasm] → 7Z-Tetradecenoic Acid [cytoplasm]
   Genes: Fabp12

4470. HMR 0203
   7Z-Tetradecenoic Acid [extracellular] + 0.0671827 prot_A0A0A6YXB9 [cytoplasm] → 7Z-Tetradecenoic Acid [cytoplasm]
   Genes: Fabp9

4471. HMR 0203
   7Z-Tetradecenoic Acid [extracellular] + 27.3878 prot_Q5EBJ0 [cytoplasm] → 7Z-Tetradecenoic Acid [cytoplasm]
   Genes: Fabp3

4472. HMR 0203
   7Z-Tetradecenoic Acid [extracellular] + 167.076 prot_Q3TN26 [cytoplasm] → 7Z-Tetradecenoic Acid [cytoplasm]
   Genes: Slc27a1

4473. HMR 0203
   7Z-Tetradecenoic Acid [extracellular] + 9.94325 prot_A0A0G2JFB7 [cytoplasm] → 7Z-Tetradecenoic Acid [cytoplasm]
   Genes: Cd36

4474. HMR 0203
   7Z-Tetradecenoic Acid [extracellular] + 8.79766 prot_O88561 [cytoplasm] → 7Z-Tetradecenoic Acid [cytoplasm]
   Genes: Slc27a3

4475. HMR 0203
   7Z-Tetradecenoic Acid [extracellular] + 0.0135325 prot_P55050 [cytoplasm] → 7Z-Tetradecenoic Acid [cytoplasm]
   Genes: Fabp2

4476. HMR 0203
   7Z-Tetradecenoic Acid [extracellular] + 0.762632 prot_P12710 [cytoplasm] → 7Z-Tetradecenoic Acid [cytoplasm]
   Genes: Fabp1

4477. HMR 0203
   7Z-Tetradecenoic Acid [extracellular] + 19.1271 prot_E9Q0H6 [cytoplasm] → 7Z-Tetradecenoic Acid [cytoplasm]
   Genes: Fabp7

4478. HMR 0203
   7Z-Tetradecenoic Acid [extracellular] + 16.4781 prot_Q3TLH6 [cytoplasm] → 7Z-Tetradecenoic Acid [cytoplasm]
   Genes: Fabp5

4479. HMR 0208
   5Z-Tetradecenoic Acid [extracellular] + 1.59806 prot_E9Q9W4 [cytoplasm] → 5Z-Tetradecenoic Acid [cytoplasm]
   Genes: Slc27a6

4480. HMR 0211
   5Z-Tetradecenoic Acid [cytoplasm] + Adenosine Triphosphate [cytoplasm] + Water [cytoplasm] + 69.0787 prot_Q8BPY1 [cytoplasm] → 5Z-Tetradecenoic Acid [extracellular] + Adenosine Diphosphate [cytoplasm] + Proton [cytoplasm] + Orthophosphate [cytoplasm]
   Genes: Abca1

4481. HMR 0208
   5Z-Tetradecenoic Acid [extracellular] + 2.283 prot_Q91VE0 [cytoplasm] → 5Z-Tetradecenoic Acid [cytoplasm]
   Genes: Slc27a4

4482. HMR 0208
   5Z-Tetradecenoic Acid [extracellular] + 19.754 prot_P51162 [cytoplasm] → 5Z-Tetradecenoic Acid [cytoplasm]
   Genes: Fabp6

4483. HMR 0208
   5Z-Tetradecenoic Acid [extracellular] + 0.625424 prot_Q542H7 [cytoplasm] → 5Z-Tetradecenoic Acid [cytoplasm]
   Genes: Fabp4

4484. HMR 0208
   5Z-Tetradecenoic Acid [extracellular] + 0.950177 prot_Q9DAK4 [cytoplasm] → 5Z-Tetradecenoic Acid [cytoplasm]
   Genes: Fabp12

4485. HMR 0208
   5Z-Tetradecenoic Acid [extracellular] + 0.0654167 prot_A0A0A6YXB9 [cytoplasm] → 5Z-Tetradecenoic Acid [cytoplasm]
   Genes: Fabp9

4486. HMR 0208
   5Z-Tetradecenoic Acid [extracellular] + 26.8169 prot_Q5EBJ0 [cytoplasm] → 5Z-Tetradecenoic Acid [cytoplasm]
   Genes: Fabp3

4487. HMR 0208
   5Z-Tetradecenoic Acid [extracellular] + 160.138 prot_Q3TN26 [cytoplasm] → 5Z-Tetradecenoic Acid [cytoplasm]
   Genes: Slc27a1

4488. HMR 0208
   5Z-Tetradecenoic Acid [extracellular] + 9.18902 prot_A0A0G2JFB7 [cytoplasm] → 5Z-Tetradecenoic Acid [cytoplasm]
   Genes: Cd36

4489. HMR 0208
   5Z-Tetradecenoic Acid [extracellular] + 8.83024 prot_O88561 [cytoplasm] → 5Z-Tetradecenoic Acid [cytoplasm]
   Genes: Slc27a3

4490. HMR 0208
   5Z-Tetradecenoic Acid [extracellular] + 0.0132003 prot_P55050 [cytoplasm] → 5Z-Tetradecenoic Acid [cytoplasm]
   Genes: Fabp2

4491. HMR 0208
   5Z-Tetradecenoic Acid [extracellular] + 0.716045 prot_P12710 [cytoplasm] → 5Z-Tetradecenoic Acid [cytoplasm]
   Genes: Fabp1

4492. HMR 0208
   5Z-Tetradecenoic Acid [extracellular] + 18.7207 prot_E9Q0H6 [cytoplasm] → 5Z-Tetradecenoic Acid [cytoplasm]
   Genes: Fabp7

4493. HMR 0208
   5Z-Tetradecenoic Acid [extracellular] + 16.1719 prot_Q3TLH6 [cytoplasm] → 5Z-Tetradecenoic Acid [cytoplasm]
   Genes: Fabp5

4494. HMR 0215
   Adenosine Triphosphate [cytoplasm] + Water [cytoplasm] + 109.411 prot_Q8BPY1 [cytoplasm] + Pentadecanoic Acid [cytoplasm] → Adenosine Diphosphate [cytoplasm] + Proton [cytoplasm] + Orthophosphate [cytoplasm] + Pentadecanoic Acid [extracellular]
   Genes: Abca1

4495. Fatty acid transport via diffusion
   Pentadecanoic Acid [extracellular] → Pentadecanoic Acid [cytoplasm]
   MetaNetX MNXR103325

4496. Fatty acid transport via diffusion (reversible)
   Pentadecanoic Acid [cytoplasm] → Pentadecanoic Acid [extracellular]
   MetaNetX MNXR103325

4497. HMR 0232
   7Z-Hexadecenoic Acid [extracellular] + 1.61801 prot_E9Q9W4 [cytoplasm] → 7Z-Hexadecenoic Acid [cytoplasm]
   Genes: Slc27a6

4498. HMR 0235
   7Z-Hexadecenoic Acid [cytoplasm] + Adenosine Triphosphate [cytoplasm] + Water [cytoplasm] + 74.7814 prot_Q8BPY1 [cytoplasm] → 7Z-Hexadecenoic Acid [extracellular] + Adenosine Diphosphate [cytoplasm] + Proton [cytoplasm] + Orthophosphate [cytoplasm]
   Genes: Abca1

4499. HMR 0232
   7Z-Hexadecenoic Acid [extracellular] + 2.31318 prot_Q91VE0 [cytoplasm] → 7Z-Hexadecenoic Acid [cytoplasm]
   Genes: Slc27a4

4500. HMR 0232
   7Z-Hexadecenoic Acid [extracellular] + 20.0493 prot_P51162 [cytoplasm] → 7Z-Hexadecenoic Acid [cytoplasm]
   Genes: Fabp6

4501. HMR 0232
   7Z-Hexadecenoic Acid [extracellular] + 0.642071 prot_Q542H7 [cytoplasm] → 7Z-Hexadecenoic Acid [cytoplasm]
   Genes: Fabp4

4502. HMR 0232
   7Z-Hexadecenoic Acid [extracellular] + 1.13244 prot_Q9DAK4 [cytoplasm] → 7Z-Hexadecenoic Acid [cytoplasm]
   Genes: Fabp12

4503. HMR 0232
   7Z-Hexadecenoic Acid [extracellular] + 0.0667566 prot_A0A0A6YXB9 [cytoplasm] → 7Z-Hexadecenoic Acid [cytoplasm]
   Genes: Fabp9

4504. HMR 0232
   7Z-Hexadecenoic Acid [extracellular] + 26.286 prot_Q5EBJ0 [cytoplasm] → 7Z-Hexadecenoic Acid [cytoplasm]
   Genes: Fabp3

4505. HMR 0232
   7Z-Hexadecenoic Acid [extracellular] + 164.09 prot_Q3TN26 [cytoplasm] → 7Z-Hexadecenoic Acid [cytoplasm]
   Genes: Slc27a1

4506. HMR 0232
   7Z-Hexadecenoic Acid [extracellular] + 10.9852 prot_A0A0G2JFB7 [cytoplasm] → 7Z-Hexadecenoic Acid [cytoplasm]
   Genes: Cd36

4507. HMR 0232
   7Z-Hexadecenoic Acid [extracellular] + 8.67045 prot_O88561 [cytoplasm] → 7Z-Hexadecenoic Acid [cytoplasm]
   Genes: Slc27a3

4508. HMR 0232
   7Z-Hexadecenoic Acid [extracellular] + 0.0134527 prot_P55050 [cytoplasm] → 7Z-Hexadecenoic Acid [cytoplasm]
   Genes: Fabp2

4509. HMR 0232
   7Z-Hexadecenoic Acid [extracellular] + 0.78859 prot_P12710 [cytoplasm] → 7Z-Hexadecenoic Acid [cytoplasm]
   Genes: Fabp1

4510. HMR 0232
   7Z-Hexadecenoic Acid [extracellular] + 18.2552 prot_E9Q0H6 [cytoplasm] → 7Z-Hexadecenoic Acid [cytoplasm]
   Genes: Fabp7

4511. HMR 0232
   7Z-Hexadecenoic Acid [extracellular] + 15.7582 prot_Q3TLH6 [cytoplasm] → 7Z-Hexadecenoic Acid [cytoplasm]
   Genes: Fabp5

4512. HMR 0239
   Adenosine Triphosphate [cytoplasm] + Water [cytoplasm] + Margaric Acid [cytoplasm] + 106.059 prot_Q8BPY1 [cytoplasm] → Adenosine Diphosphate [cytoplasm] + Proton [cytoplasm] + Margaric Acid [extracellular] + Orthophosphate [cytoplasm]
   Genes: Abca1

4513. Fatty acid transport via diffusion
   Margaric Acid [extracellular] → Margaric Acid [cytoplasm]
   MetaNetX MNXR100688

4514. Fatty acid transport via diffusion (reversible)
   Margaric Acid [cytoplasm] → Margaric Acid [extracellular]
   MetaNetX MNXR100688

4515. HMR 0240
   10Z-Heptadecenoic Acid [extracellular] + 1.61175 prot_E9Q9W4 [cytoplasm] → 10Z-Heptadecenoic Acid [cytoplasm]
   Genes: Slc27a6

4516. HMR 0243
   10Z-Heptadecenoic Acid [cytoplasm] + Adenosine Triphosphate [cytoplasm] + Water [cytoplasm] + 75.0841 prot_Q8BPY1 [cytoplasm] → 10Z-Heptadecenoic Acid [extracellular] + Adenosine Diphosphate [cytoplasm] + Proton [cytoplasm] + Orthophosphate [cytoplasm]
   Genes: Abca1

4517. HMR 0240
   10Z-Heptadecenoic Acid [extracellular] + 2.30718 prot_Q91VE0 [cytoplasm] → 10Z-Heptadecenoic Acid [cytoplasm]
   Genes: Slc27a4

4518. HMR 0240
   10Z-Heptadecenoic Acid [extracellular] + 19.6863 prot_P51162 [cytoplasm] → 10Z-Heptadecenoic Acid [cytoplasm]
   Genes: Fabp6

4519. HMR 0240
   10Z-Heptadecenoic Acid [extracellular] + 0.641656 prot_Q542H7 [cytoplasm] → 10Z-Heptadecenoic Acid [cytoplasm]
   Genes: Fabp4

4520. HMR 0240
   10Z-Heptadecenoic Acid [extracellular] + 1.18587 prot_Q9DAK4 [cytoplasm] → 10Z-Heptadecenoic Acid [cytoplasm]
   Genes: Fabp12

4521. HMR 0240
   10Z-Heptadecenoic Acid [extracellular] + 0.0665819 prot_A0A0A6YXB9 [cytoplasm] → 10Z-Heptadecenoic Acid [cytoplasm]
   Genes: Fabp9

4522. HMR 0240
   10Z-Heptadecenoic Acid [extracellular] + 25.8567 prot_Q5EBJ0 [cytoplasm] → 10Z-Heptadecenoic Acid [cytoplasm]
   Genes: Fabp3

4523. HMR 0240
   10Z-Heptadecenoic Acid [extracellular] + 163.395 prot_Q3TN26 [cytoplasm] → 10Z-Heptadecenoic Acid [cytoplasm]
   Genes: Slc27a1

4524. HMR 0240
   10Z-Heptadecenoic Acid [extracellular] + 11.4465 prot_A0A0G2JFB7 [cytoplasm] → 10Z-Heptadecenoic Acid [cytoplasm]
   Genes: Cd36

4525. HMR 0240
   10Z-Heptadecenoic Acid [extracellular] + 8.72871 prot_O88561 [cytoplasm] → 10Z-Heptadecenoic Acid [cytoplasm]
   Genes: Slc27a3

4526. HMR 0240
   10Z-Heptadecenoic Acid [extracellular] + 0.01342 prot_P55050 [cytoplasm] → 10Z-Heptadecenoic Acid [cytoplasm]
   Genes: Fabp2

4527. HMR 0240
   10Z-Heptadecenoic Acid [extracellular] + 0.799536 prot_P12710 [cytoplasm] → 10Z-Heptadecenoic Acid [cytoplasm]
   Genes: Fabp1

4528. HMR 0240
   10Z-Heptadecenoic Acid [extracellular] + 17.9014 prot_E9Q0H6 [cytoplasm] → 10Z-Heptadecenoic Acid [cytoplasm]
   Genes: Fabp7

4529. HMR 0240
   10Z-Heptadecenoic Acid [extracellular] + 15.4721 prot_Q3TLH6 [cytoplasm] → 10Z-Heptadecenoic Acid [cytoplasm]
   Genes: Fabp5

4530. HMR 0244
   9Z-Heptadecenoic Acid [extracellular] + 1.61175 prot_E9Q9W4 [cytoplasm] → 9Z-Heptadecenoic Acid [cytoplasm]
   Genes: Slc27a6

4531. HMR 0247
   9Z-Heptadecenoic Acid [cytoplasm] + Adenosine Triphosphate [cytoplasm] + Water [cytoplasm] + 75.0841 prot_Q8BPY1 [cytoplasm] → 9Z-Heptadecenoic Acid [extracellular] + Adenosine Diphosphate [cytoplasm] + Proton [cytoplasm] + Orthophosphate [cytoplasm]
   Genes: Abca1

4532. HMR 0244
   9Z-Heptadecenoic Acid [extracellular] + 2.30718 prot_Q91VE0 [cytoplasm] → 9Z-Heptadecenoic Acid [cytoplasm]
   Genes: Slc27a4

4533. HMR 0244
   9Z-Heptadecenoic Acid [extracellular] + 19.6863 prot_P51162 [cytoplasm] → 9Z-Heptadecenoic Acid [cytoplasm]
   Genes: Fabp6

4534. HMR 0244
   9Z-Heptadecenoic Acid [extracellular] + 0.641656 prot_Q542H7 [cytoplasm] → 9Z-Heptadecenoic Acid [cytoplasm]
   Genes: Fabp4

4535. HMR 0244
   9Z-Heptadecenoic Acid [extracellular] + 1.18587 prot_Q9DAK4 [cytoplasm] → 9Z-Heptadecenoic Acid [cytoplasm]
   Genes: Fabp12

4536. HMR 0244
   9Z-Heptadecenoic Acid [extracellular] + 0.0665818 prot_A0A0A6YXB9 [cytoplasm] → 9Z-Heptadecenoic Acid [cytoplasm]
   Genes: Fabp9

4537. HMR 0244
   9Z-Heptadecenoic Acid [extracellular] + 25.8567 prot_Q5EBJ0 [cytoplasm] → 9Z-Heptadecenoic Acid [cytoplasm]
   Genes: Fabp3

4538. HMR 0244
   9Z-Heptadecenoic Acid [extracellular] + 163.395 prot_Q3TN26 [cytoplasm] → 9Z-Heptadecenoic Acid [cytoplasm]
   Genes: Slc27a1

4539. HMR 0244
   9Z-Heptadecenoic Acid [extracellular] + 11.4465 prot_A0A0G2JFB7 [cytoplasm] → 9Z-Heptadecenoic Acid [cytoplasm]
   Genes: Cd36

4540. HMR 0244
   9Z-Heptadecenoic Acid [extracellular] + 8.72871 prot_O88561 [cytoplasm] → 9Z-Heptadecenoic Acid [cytoplasm]
   Genes: Slc27a3

4541. HMR 0244
   9Z-Heptadecenoic Acid [extracellular] + 0.01342 prot_P55050 [cytoplasm] → 9Z-Heptadecenoic Acid [cytoplasm]
   Genes: Fabp2

4542. HMR 0244
   9Z-Heptadecenoic Acid [extracellular] + 0.799536 prot_P12710 [cytoplasm] → 9Z-Heptadecenoic Acid [cytoplasm]
   Genes: Fabp1

4543. HMR 0244
   9Z-Heptadecenoic Acid [extracellular] + 17.9014 prot_E9Q0H6 [cytoplasm] → 9Z-Heptadecenoic Acid [cytoplasm]
   Genes: Fabp7

4544. HMR 0244
   9Z-Heptadecenoic Acid [extracellular] + 15.4721 prot_Q3TLH6 [cytoplasm] → 9Z-Heptadecenoic Acid [cytoplasm]
   Genes: Fabp5

4545. HMR 0254
   13Z-Octadecenoic Acid [extracellular] + 1.61079 prot_E9Q9W4 [cytoplasm] → 13Z-Octadecenoic Acid [cytoplasm]
   Genes: Slc27a6

4546. HMR 0257
   13Z-Octadecenoic Acid [cytoplasm] + Adenosine Triphosphate [cytoplasm] + Water [cytoplasm] + 76.1692 prot_Q8BPY1 [cytoplasm] → 13Z-Octadecenoic Acid [extracellular] + Adenosine Diphosphate [cytoplasm] + Proton [cytoplasm] + Orthophosphate [cytoplasm]
   Genes: Abca1

4547. HMR 0254
   13Z-Octadecenoic Acid [extracellular] + 2.30713 prot_Q91VE0 [cytoplasm] → 13Z-Octadecenoic Acid [cytoplasm]
   Genes: Slc27a4

4548. HMR 0254
   13Z-Octadecenoic Acid [extracellular] + 19.2438 prot_P51162 [cytoplasm] → 13Z-Octadecenoic Acid [cytoplasm]
   Genes: Fabp6

4549. HMR 0254
   13Z-Octadecenoic Acid [extracellular] + 0.642284 prot_Q542H7 [cytoplasm] → 13Z-Octadecenoic Acid [cytoplasm]
   Genes: Fabp4

4550. HMR 0254
   13Z-Octadecenoic Acid [extracellular] + 1.23708 prot_Q9DAK4 [cytoplasm] → 13Z-Octadecenoic Acid [cytoplasm]
   Genes: Fabp12

4551. HMR 0254
   13Z-Octadecenoic Acid [extracellular] + 0.0665298 prot_A0A0A6YXB9 [cytoplasm] → 13Z-Octadecenoic Acid [cytoplasm]
   Genes: Fabp9

4552. HMR 0254
   13Z-Octadecenoic Acid [extracellular] + 25.2849 prot_Q5EBJ0 [cytoplasm] → 13Z-Octadecenoic Acid [cytoplasm]
   Genes: Fabp3

4553. HMR 0254
   13Z-Octadecenoic Acid [extracellular] + 163.256 prot_Q3TN26 [cytoplasm] → 13Z-Octadecenoic Acid [cytoplasm]
   Genes: Slc27a1

4554. HMR 0254
   13Z-Octadecenoic Acid [extracellular] + 11.9581 prot_A0A0G2JFB7 [cytoplasm] → 13Z-Octadecenoic Acid [cytoplasm]
   Genes: Cd36

4555. HMR 0254
   13Z-Octadecenoic Acid [extracellular] + 8.81258 prot_O88561 [cytoplasm] → 13Z-Octadecenoic Acid [cytoplasm]
   Genes: Slc27a3

4556. HMR 0254
   13Z-Octadecenoic Acid [extracellular] + 0.013421 prot_P55050 [cytoplasm] → 13Z-Octadecenoic Acid [cytoplasm]
   Genes: Fabp2

4557. HMR 0254
   13Z-Octadecenoic Acid [extracellular] + 0.809149 prot_P12710 [cytoplasm] → 13Z-Octadecenoic Acid [cytoplasm]
   Genes: Fabp1

4558. HMR 0254
   13Z-Octadecenoic Acid [extracellular] + 17.4647 prot_E9Q0H6 [cytoplasm] → 13Z-Octadecenoic Acid [cytoplasm]
   Genes: Fabp7

4559. HMR 0254
   13Z-Octadecenoic Acid [extracellular] + 15.1329 prot_Q3TLH6 [cytoplasm] → 13Z-Octadecenoic Acid [cytoplasm]
   Genes: Fabp5

4560. HMR 0261
   Adenosine Triphosphate [cytoplasm] + Water [cytoplasm] + 75.3647 prot_Q8BPY1 [cytoplasm] + Vaccenic Acid [cytoplasm] → Adenosine Diphosphate [cytoplasm] + Proton [cytoplasm] + Orthophosphate [cytoplasm] + Vaccenic Acid [extracellular]
   Genes: Abca1

4561. Fatty acid transport via diffusion
   Vaccenic Acid [extracellular] → Vaccenic Acid [cytoplasm]
   MetaNetX MNXR105180

4562. Fatty acid transport via diffusion (reversible)
   Vaccenic Acid [cytoplasm] → Vaccenic Acid [extracellular]
   MetaNetX MNXR105180

4563. HMR 0270
   7Z-Octadecenoic Acid [extracellular] + 1.60621 prot_E9Q9W4 [cytoplasm] → 7Z-Octadecenoic Acid [cytoplasm]
   Genes: Slc27a6

4564. HMR 0273
   7Z-Octadecenoic Acid [cytoplasm] + Adenosine Triphosphate [cytoplasm] + Water [cytoplasm] + 75.3647 prot_Q8BPY1 [cytoplasm] → 7Z-Octadecenoic Acid [extracellular] + Adenosine Diphosphate [cytoplasm] + Proton [cytoplasm] + Orthophosphate [cytoplasm]
   Genes: Abca1

4565. HMR 0270
   7Z-Octadecenoic Acid [extracellular] + 2.30189 prot_Q91VE0 [cytoplasm] → 7Z-Octadecenoic Acid [cytoplasm]
   Genes: Slc27a4

4566. HMR 0270
   7Z-Octadecenoic Acid [extracellular] + 19.3642 prot_P51162 [cytoplasm] → 7Z-Octadecenoic Acid [cytoplasm]
   Genes: Fabp6

4567. HMR 0270
   7Z-Octadecenoic Acid [extracellular] + 0.641282 prot_Q542H7 [cytoplasm] → 7Z-Octadecenoic Acid [cytoplasm]
   Genes: Fabp4

4568. HMR 0270
   7Z-Octadecenoic Acid [extracellular] + 1.23188 prot_Q9DAK4 [cytoplasm] → 7Z-Octadecenoic Acid [cytoplasm]
   Genes: Fabp12

4569. HMR 0270
   7Z-Octadecenoic Acid [extracellular] + 0.0664225 prot_A0A0A6YXB9 [cytoplasm] → 7Z-Octadecenoic Acid [cytoplasm]
   Genes: Fabp9

4570. HMR 0270
   7Z-Octadecenoic Acid [extracellular] + 25.4727 prot_Q5EBJ0 [cytoplasm] → 7Z-Octadecenoic Acid [cytoplasm]
   Genes: Fabp3

4571. HMR 0270
   7Z-Octadecenoic Acid [extracellular] + 162.843 prot_Q3TN26 [cytoplasm] → 7Z-Octadecenoic Acid [cytoplasm]
   Genes: Slc27a1

4572. HMR 0270
   7Z-Octadecenoic Acid [extracellular] + 11.8573 prot_A0A0G2JFB7 [cytoplasm] → 7Z-Octadecenoic Acid [cytoplasm]
   Genes: Cd36

4573. HMR 0270
   7Z-Octadecenoic Acid [extracellular] + 8.78089 prot_O88561 [cytoplasm] → 7Z-Octadecenoic Acid [cytoplasm]
   Genes: Slc27a3

4574. HMR 0270
   7Z-Octadecenoic Acid [extracellular] + 0.013391 prot_P55050 [cytoplasm] → 7Z-Octadecenoic Acid [cytoplasm]
   Genes: Fabp2

4575. HMR 0270
   7Z-Octadecenoic Acid [extracellular] + 0.809397 prot_P12710 [cytoplasm] → 7Z-Octadecenoic Acid [cytoplasm]
   Genes: Fabp1

4576. HMR 0270
   7Z-Octadecenoic Acid [extracellular] + 17.5934 prot_E9Q0H6 [cytoplasm] → 7Z-Octadecenoic Acid [cytoplasm]
   Genes: Fabp7

4577. HMR 0270
   7Z-Octadecenoic Acid [extracellular] + 15.225 prot_Q3TLH6 [cytoplasm] → 7Z-Octadecenoic Acid [cytoplasm]
   Genes: Fabp5

4578. HMR 0277
   Adenosine Triphosphate [cytoplasm] + Water [cytoplasm] + Linoelaidic Acid (All Trans C18:2) [cytoplasm] + 5.01557 prot_Q8BPY1 [cytoplasm] → Adenosine Diphosphate [cytoplasm] + Proton [cytoplasm] + Linoelaidic Acid (All Trans C18:2) [extracellular] + Orthophosphate [cytoplasm]
   Genes: Abca1

4579. Fatty acid transport via diffusion
   Linoelaidic Acid (All Trans C18:2) [extracellular] → Linoelaidic Acid (All Trans C18:2) [cytoplasm]
   MetaNetX MNXR101103

4580. Fatty acid transport via diffusion (reversible)
   Linoelaidic Acid (All Trans C18:2) [cytoplasm] → Linoelaidic Acid (All Trans C18:2) [extracellular]
   MetaNetX MNXR101103

4581. HMR 0278
   Nonadecanoic Acid [extracellular] + 1.59208 prot_E9Q9W4 [cytoplasm] → Nonadecanoic Acid [cytoplasm]
   Genes: Slc27a6

4582. HMR 0281
   Nonadecanoic Acid [cytoplasm] + Adenosine Triphosphate [cytoplasm] + Water [cytoplasm] + 103.433 prot_Q8BPY1 [cytoplasm] → Nonadecanoic Acid [extracellular] + Adenosine Diphosphate [cytoplasm] + Proton [cytoplasm] + Orthophosphate [cytoplasm]
   Genes: Abca1

4583. HMR 0278
   Nonadecanoic Acid [extracellular] + 2.43074 prot_Q91VE0 [cytoplasm] → Nonadecanoic Acid [cytoplasm]
   Genes: Slc27a4

4584. HMR 0278
   Nonadecanoic Acid [extracellular] + 20.8816 prot_P51162 [cytoplasm] → Nonadecanoic Acid [cytoplasm]
   Genes: Fabp6

4585. HMR 0278
   Nonadecanoic Acid [extracellular] + 0.760274 prot_Q542H7 [cytoplasm] → Nonadecanoic Acid [cytoplasm]
   Genes: Fabp4

4586. HMR 0278
   Nonadecanoic Acid [extracellular] + 9.57367 prot_Q9DAK4 [cytoplasm] → Nonadecanoic Acid [cytoplasm]
   Genes: Fabp12

4587. HMR 0278
   Nonadecanoic Acid [extracellular] + 0.0690975 prot_A0A0A6YXB9 [cytoplasm] → Nonadecanoic Acid [cytoplasm]
   Genes: Fabp9

4588. HMR 0278
   Nonadecanoic Acid [extracellular] + 27.1709 prot_Q5EBJ0 [cytoplasm] → Nonadecanoic Acid [cytoplasm]
   Genes: Fabp3

4589. HMR 0278
   Nonadecanoic Acid [extracellular] + 208.213 prot_Q3TN26 [cytoplasm] → Nonadecanoic Acid [cytoplasm]
   Genes: Slc27a1

4590. HMR 0278
   Nonadecanoic Acid [extracellular] + 28.1908 prot_A0A0G2JFB7 [cytoplasm] → Nonadecanoic Acid [cytoplasm]
   Genes: Cd36

4591. HMR 0278
   Nonadecanoic Acid [extracellular] + 9.32765 prot_O88561 [cytoplasm] → Nonadecanoic Acid [cytoplasm]
   Genes: Slc27a3

4592. HMR 0278
   Nonadecanoic Acid [extracellular] + 0.0140755 prot_P55050 [cytoplasm] → Nonadecanoic Acid [cytoplasm]
   Genes: Fabp2

4593. HMR 0278
   Nonadecanoic Acid [extracellular] + 5.55634 prot_P12710 [cytoplasm] → Nonadecanoic Acid [cytoplasm]
   Genes: Fabp1

4594. HMR 0278
   Nonadecanoic Acid [extracellular] + 18.5629 prot_E9Q0H6 [cytoplasm] → Nonadecanoic Acid [cytoplasm]
   Genes: Fabp7

4595. HMR 0278
   Nonadecanoic Acid [extracellular] + 16.3569 prot_Q3TLH6 [cytoplasm] → Nonadecanoic Acid [cytoplasm]
   Genes: Fabp5

4596. HMR 0288
   13Z-Eicosenoic Acid [extracellular] + 1.59683 prot_E9Q9W4 [cytoplasm] → 13Z-Eicosenoic Acid [cytoplasm]
   Genes: Slc27a6

4597. HMR 0291
   13Z-Eicosenoic Acid [cytoplasm] + Adenosine Triphosphate [cytoplasm] + Water [cytoplasm] + 75.833 prot_Q8BPY1 [cytoplasm] → 13Z-Eicosenoic Acid [extracellular] + Adenosine Diphosphate [cytoplasm] + Proton [cytoplasm] + Orthophosphate [cytoplasm]
   Genes: Abca1

4598. HMR 0288
   13Z-Eicosenoic Acid [extracellular] + 2.29291 prot_Q91VE0 [cytoplasm] → 13Z-Eicosenoic Acid [cytoplasm]
   Genes: Slc27a4

4599. HMR 0288
   13Z-Eicosenoic Acid [extracellular] + 18.8384 prot_P51162 [cytoplasm] → 13Z-Eicosenoic Acid [cytoplasm]
   Genes: Fabp6

4600. HMR 0288
   13Z-Eicosenoic Acid [extracellular] + 0.640948 prot_Q542H7 [cytoplasm] → 13Z-Eicosenoic Acid [cytoplasm]
   Genes: Fabp4

4601. HMR 0288
   13Z-Eicosenoic Acid [extracellular] + 1.31418 prot_Q9DAK4 [cytoplasm] → 13Z-Eicosenoic Acid [cytoplasm]
   Genes: Fabp12

4602. HMR 0288
   13Z-Eicosenoic Acid [extracellular] + 0.0661429 prot_A0A0A6YXB9 [cytoplasm] → 13Z-Eicosenoic Acid [cytoplasm]
   Genes: Fabp9

4603. HMR 0288
   13Z-Eicosenoic Acid [extracellular] + 24.8274 prot_Q5EBJ0 [cytoplasm] → 13Z-Eicosenoic Acid [cytoplasm]
   Genes: Fabp3

4604. HMR 0288
   13Z-Eicosenoic Acid [extracellular] + 161.885 prot_Q3TN26 [cytoplasm] → 13Z-Eicosenoic Acid [cytoplasm]
   Genes: Slc27a1

4605. HMR 0288
   13Z-Eicosenoic Acid [extracellular] + 12.3719 prot_A0A0G2JFB7 [cytoplasm] → 13Z-Eicosenoic Acid [cytoplasm]
   Genes: Cd36

4606. HMR 0288
   13Z-Eicosenoic Acid [extracellular] + 8.87043 prot_O88561 [cytoplasm] → 13Z-Eicosenoic Acid [cytoplasm]
   Genes: Slc27a3

4607. HMR 0288
   13Z-Eicosenoic Acid [extracellular] + 0.0133419 prot_P55050 [cytoplasm] → 13Z-Eicosenoic Acid [cytoplasm]
   Genes: Fabp2

4608. HMR 0288
   13Z-Eicosenoic Acid [extracellular] + 0.826436 prot_P12710 [cytoplasm] → 13Z-Eicosenoic Acid [cytoplasm]
   Genes: Fabp1

4609. HMR 0288
   13Z-Eicosenoic Acid [extracellular] + 17.0792 prot_E9Q0H6 [cytoplasm] → 13Z-Eicosenoic Acid [cytoplasm]
   Genes: Fabp7

4610. HMR 0288
   13Z-Eicosenoic Acid [extracellular] + 14.8688 prot_Q3TLH6 [cytoplasm] → 13Z-Eicosenoic Acid [cytoplasm]
   Genes: Fabp5

4611. HMR 0296
   9Z-Eicosenoic Acid [extracellular] + 1.59683 prot_E9Q9W4 [cytoplasm] → 9Z-Eicosenoic Acid [cytoplasm]
   Genes: Slc27a6

4612. HMR 0299
   9Z-Eicosenoic Acid [cytoplasm] + Adenosine Triphosphate [cytoplasm] + Water [cytoplasm] + 75.833 prot_Q8BPY1 [cytoplasm] → 9Z-Eicosenoic Acid [extracellular] + Adenosine Diphosphate [cytoplasm] + Proton [cytoplasm] + Orthophosphate [cytoplasm]
   Genes: Abca1

4613. HMR 0296
   9Z-Eicosenoic Acid [extracellular] + 2.29291 prot_Q91VE0 [cytoplasm] → 9Z-Eicosenoic Acid [cytoplasm]
   Genes: Slc27a4

4614. HMR 0296
   9Z-Eicosenoic Acid [extracellular] + 18.8384 prot_P51162 [cytoplasm] → 9Z-Eicosenoic Acid [cytoplasm]
   Genes: Fabp6

4615. HMR 0296
   9Z-Eicosenoic Acid [extracellular] + 0.640948 prot_Q542H7 [cytoplasm] → 9Z-Eicosenoic Acid [cytoplasm]
   Genes: Fabp4

4616. HMR 0296
   9Z-Eicosenoic Acid [extracellular] + 1.31418 prot_Q9DAK4 [cytoplasm] → 9Z-Eicosenoic Acid [cytoplasm]
   Genes: Fabp12

4617. HMR 0296
   9Z-Eicosenoic Acid [extracellular] + 0.0661429 prot_A0A0A6YXB9 [cytoplasm] → 9Z-Eicosenoic Acid [cytoplasm]
   Genes: Fabp9

4618. HMR 0296
   9Z-Eicosenoic Acid [extracellular] + 24.8274 prot_Q5EBJ0 [cytoplasm] → 9Z-Eicosenoic Acid [cytoplasm]
   Genes: Fabp3

4619. HMR 0296
   9Z-Eicosenoic Acid [extracellular] + 161.885 prot_Q3TN26 [cytoplasm] → 9Z-Eicosenoic Acid [cytoplasm]
   Genes: Slc27a1

4620. HMR 0296
   9Z-Eicosenoic Acid [extracellular] + 12.3719 prot_A0A0G2JFB7 [cytoplasm] → 9Z-Eicosenoic Acid [cytoplasm]
   Genes: Cd36

4621. HMR 0296
   9Z-Eicosenoic Acid [extracellular] + 8.87043 prot_O88561 [cytoplasm] → 9Z-Eicosenoic Acid [cytoplasm]
   Genes: Slc27a3

4622. HMR 0296
   9Z-Eicosenoic Acid [extracellular] + 0.0133419 prot_P55050 [cytoplasm] → 9Z-Eicosenoic Acid [cytoplasm]
   Genes: Fabp2

4623. HMR 0296
   9Z-Eicosenoic Acid [extracellular] + 0.826436 prot_P12710 [cytoplasm] → 9Z-Eicosenoic Acid [cytoplasm]
   Genes: Fabp1

4624. HMR 0296
   9Z-Eicosenoic Acid [extracellular] + 17.0792 prot_E9Q0H6 [cytoplasm] → 9Z-Eicosenoic Acid [cytoplasm]
   Genes: Fabp7

4625. HMR 0296
   9Z-Eicosenoic Acid [extracellular] + 14.8688 prot_Q3TLH6 [cytoplasm] → 9Z-Eicosenoic Acid [cytoplasm]
   Genes: Fabp5

4626. HMR 0300
   8Z,11Z-Eicosadienoic Acid [extracellular] + 0.864397 prot_E9Q9W4 [cytoplasm] → 8Z,11Z-Eicosadienoic Acid [cytoplasm]
   Genes: Slc27a6

4627. HMR 0303
   8Z,11Z-Eicosadienoic Acid [cytoplasm] + Adenosine Triphosphate [cytoplasm] + Water [cytoplasm] + 42.5499 prot_Q8BPY1 [cytoplasm] → 8Z,11Z-Eicosadienoic Acid [extracellular] + Adenosine Diphosphate [cytoplasm] + Proton [cytoplasm] + Orthophosphate [cytoplasm]
   Genes: Abca1

4628. HMR 0300
   8Z,11Z-Eicosadienoic Acid [extracellular] + 1.10045 prot_Q91VE0 [cytoplasm] → 8Z,11Z-Eicosadienoic Acid [cytoplasm]
   Genes: Slc27a4

4629. HMR 0300
   8Z,11Z-Eicosadienoic Acid [extracellular] + 10.2992 prot_P51162 [cytoplasm] → 8Z,11Z-Eicosadienoic Acid [cytoplasm]
   Genes: Fabp6

4630. HMR 0300
   8Z,11Z-Eicosadienoic Acid [extracellular] + 0.257473 prot_Q542H7 [cytoplasm] → 8Z,11Z-Eicosadienoic Acid [cytoplasm]
   Genes: Fabp4

4631. HMR 0300
   8Z,11Z-Eicosadienoic Acid [extracellular] + 0.22271 prot_Q9DAK4 [cytoplasm] → 8Z,11Z-Eicosadienoic Acid [cytoplasm]
   Genes: Fabp12

4632. HMR 0300
   8Z,11Z-Eicosadienoic Acid [extracellular] + 0.0303715 prot_A0A0A6YXB9 [cytoplasm] → 8Z,11Z-Eicosadienoic Acid [cytoplasm]
   Genes: Fabp9

4633. HMR 0300
   8Z,11Z-Eicosadienoic Acid [extracellular] + 21.5292 prot_Q5EBJ0 [cytoplasm] → 8Z,11Z-Eicosadienoic Acid [cytoplasm]
   Genes: Fabp3

4634. HMR 0300
   8Z,11Z-Eicosadienoic Acid [extracellular] + 26.4009 prot_Q3TN26 [cytoplasm] → 8Z,11Z-Eicosadienoic Acid [cytoplasm]
   Genes: Slc27a1

4635. HMR 0300
   8Z,11Z-Eicosadienoic Acid [extracellular] + 0.985028 prot_A0A0G2JFB7 [cytoplasm] → 8Z,11Z-Eicosadienoic Acid [cytoplasm]
   Genes: Cd36

4636. HMR 0300
   8Z,11Z-Eicosadienoic Acid [extracellular] + 14.4359 prot_O88561 [cytoplasm] → 8Z,11Z-Eicosadienoic Acid [cytoplasm]
   Genes: Slc27a3

4637. HMR 0300
   8Z,11Z-Eicosadienoic Acid [extracellular] + 0.00679392 prot_P55050 [cytoplasm] → 8Z,11Z-Eicosadienoic Acid [cytoplasm]
   Genes: Fabp2

4638. HMR 0300
   8Z,11Z-Eicosadienoic Acid [extracellular] + 0.249667 prot_P12710 [cytoplasm] → 8Z,11Z-Eicosadienoic Acid [cytoplasm]
   Genes: Fabp1

4639. HMR 0300
   8Z,11Z-Eicosadienoic Acid [extracellular] + 15.0306 prot_E9Q0H6 [cytoplasm] → 8Z,11Z-Eicosadienoic Acid [cytoplasm]
   Genes: Fabp7

4640. HMR 0300
   8Z,11Z-Eicosadienoic Acid [extracellular] + 14.3519 prot_Q3TLH6 [cytoplasm] → 8Z,11Z-Eicosadienoic Acid [cytoplasm]
   Genes: Fabp5

4641. HMR 0304
   5Z,8Z,11Z-Eicosatrienoic Acid [extracellular] + 0.452194 prot_E9Q9W4 [cytoplasm] → 5Z,8Z,11Z-Eicosatrienoic Acid [cytoplasm]
   Genes: Slc27a6

4642. HMR 0307
   5Z,8Z,11Z-Eicosatrienoic Acid [cytoplasm] + Adenosine Triphosphate [cytoplasm] + Water [cytoplasm] + 24.6476 prot_Q8BPY1 [cytoplasm] → 5Z,8Z,11Z-Eicosatrienoic Acid [extracellular] + Adenosine Diphosphate [cytoplasm] + Proton [cytoplasm] + Orthophosphate [cytoplasm]
   Genes: Abca1

4643. HMR 0304
   5Z,8Z,11Z-Eicosatrienoic Acid [extracellular] + 0.460645 prot_Q91VE0 [cytoplasm] → 5Z,8Z,11Z-Eicosatrienoic Acid [cytoplasm]
   Genes: Slc27a4

4644. HMR 0304
   5Z,8Z,11Z-Eicosatrienoic Acid [extracellular] + 3.08391 prot_P51162 [cytoplasm] → 5Z,8Z,11Z-Eicosatrienoic Acid [cytoplasm]
   Genes: Fabp6

4645. HMR 0304
   5Z,8Z,11Z-Eicosatrienoic Acid [extracellular] + 0.111897 prot_Q542H7 [cytoplasm] → 5Z,8Z,11Z-Eicosatrienoic Acid [cytoplasm]
   Genes: Fabp4

4646. HMR 0304
   5Z,8Z,11Z-Eicosatrienoic Acid [extracellular] + 0.150805 prot_Q9DAK4 [cytoplasm] → 5Z,8Z,11Z-Eicosatrienoic Acid [cytoplasm]
   Genes: Fabp12

4647. HMR 0304
   5Z,8Z,11Z-Eicosatrienoic Acid [extracellular] + 0.0163714 prot_A0A0A6YXB9 [cytoplasm] → 5Z,8Z,11Z-Eicosatrienoic Acid [cytoplasm]
   Genes: Fabp9

4648. HMR 0304
   5Z,8Z,11Z-Eicosatrienoic Acid [extracellular] + 5.12562 prot_Q5EBJ0 [cytoplasm] → 5Z,8Z,11Z-Eicosatrienoic Acid [cytoplasm]
   Genes: Fabp3

4649. HMR 0304
   5Z,8Z,11Z-Eicosatrienoic Acid [extracellular] + 6.03404 prot_Q3TN26 [cytoplasm] → 5Z,8Z,11Z-Eicosatrienoic Acid [cytoplasm]
   Genes: Slc27a1

4650. HMR 0304
   5Z,8Z,11Z-Eicosatrienoic Acid [extracellular] + 0.489583 prot_A0A0G2JFB7 [cytoplasm] → 5Z,8Z,11Z-Eicosatrienoic Acid [cytoplasm]
   Genes: Cd36

4651. HMR 0304
   5Z,8Z,11Z-Eicosatrienoic Acid [extracellular] + 13.9251 prot_O88561 [cytoplasm] → 5Z,8Z,11Z-Eicosatrienoic Acid [cytoplasm]
   Genes: Slc27a3

4652. HMR 0304
   5Z,8Z,11Z-Eicosatrienoic Acid [extracellular] + 0.00331867 prot_P55050 [cytoplasm] → 5Z,8Z,11Z-Eicosatrienoic Acid [cytoplasm]
   Genes: Fabp2

4653. HMR 0304
   5Z,8Z,11Z-Eicosatrienoic Acid [extracellular] + 0.158915 prot_P12710 [cytoplasm] → 5Z,8Z,11Z-Eicosatrienoic Acid [cytoplasm]
   Genes: Fabp1

4654. HMR 0304
   5Z,8Z,11Z-Eicosatrienoic Acid [extracellular] + 2.75931 prot_E9Q0H6 [cytoplasm] → 5Z,8Z,11Z-Eicosatrienoic Acid [cytoplasm]
   Genes: Fabp7

4655. HMR 0304
   5Z,8Z,11Z-Eicosatrienoic Acid [extracellular] + 17.0101 prot_Q3TLH6 [cytoplasm] → 5Z,8Z,11Z-Eicosatrienoic Acid [cytoplasm]
   Genes: Fabp5

4656. HMR 0308
   Heneicosanoic Acid [extracellular] + 1.58738 prot_E9Q9W4 [cytoplasm] → Heneicosanoic Acid [cytoplasm]
   Genes: Slc27a6

4657. HMR 0311
   Heneicosanoic Acid [cytoplasm] + Adenosine Triphosphate [cytoplasm] + Water [cytoplasm] + 101.332 prot_Q8BPY1 [cytoplasm] → Heneicosanoic Acid [extracellular] + Adenosine Diphosphate [cytoplasm] + Proton [cytoplasm] + Orthophosphate [cytoplasm]
   Genes: Abca1

4658. HMR 0308
   Heneicosanoic Acid [extracellular] + 2.4195 prot_Q91VE0 [cytoplasm] → Heneicosanoic Acid [cytoplasm]
   Genes: Slc27a4

4659. HMR 0308
   Heneicosanoic Acid [extracellular] + 20.2307 prot_P51162 [cytoplasm] → Heneicosanoic Acid [cytoplasm]
   Genes: Fabp6

4660. HMR 0308
   Heneicosanoic Acid [extracellular] + 0.750543 prot_Q542H7 [cytoplasm] → Heneicosanoic Acid [cytoplasm]
   Genes: Fabp4

4661. HMR 0308
   Heneicosanoic Acid [extracellular] + 8.54941 prot_Q9DAK4 [cytoplasm] → Heneicosanoic Acid [cytoplasm]
   Genes: Fabp12

4662. HMR 0308
   Heneicosanoic Acid [extracellular] + 0.0685787 prot_A0A0A6YXB9 [cytoplasm] → Heneicosanoic Acid [cytoplasm]
   Genes: Fabp9

4663. HMR 0308
   Heneicosanoic Acid [extracellular] + 26.3196 prot_Q5EBJ0 [cytoplasm] → Heneicosanoic Acid [cytoplasm]
   Genes: Fabp3

4664. HMR 0308
   Heneicosanoic Acid [extracellular] + 200.006 prot_Q3TN26 [cytoplasm] → Heneicosanoic Acid [cytoplasm]
   Genes: Slc27a1

4665. HMR 0308
   Heneicosanoic Acid [extracellular] + 26.0832 prot_A0A0G2JFB7 [cytoplasm] → Heneicosanoic Acid [cytoplasm]
   Genes: Cd36

4666. HMR 0308
   Heneicosanoic Acid [extracellular] + 9.36299 prot_O88561 [cytoplasm] → Heneicosanoic Acid [cytoplasm]
   Genes: Slc27a3

4667. HMR 0308
   Heneicosanoic Acid [extracellular] + 0.0139634 prot_P55050 [cytoplasm] → Heneicosanoic Acid [cytoplasm]
   Genes: Fabp2

4668. HMR 0308
   Heneicosanoic Acid [extracellular] + 4.82412 prot_P12710 [cytoplasm] → Heneicosanoic Acid [cytoplasm]
   Genes: Fabp1

4669. HMR 0308
   Heneicosanoic Acid [extracellular] + 17.9745 prot_E9Q0H6 [cytoplasm] → Heneicosanoic Acid [cytoplasm]
   Genes: Fabp7

4670. HMR 0308
   Heneicosanoic Acid [extracellular] + 15.8959 prot_Q3TLH6 [cytoplasm] → Heneicosanoic Acid [cytoplasm]
   Genes: Fabp5

4671. HMR 0322
   11Z-Docosenoic Acid [extracellular] + 1.58919 prot_E9Q9W4 [cytoplasm] → 11Z-Docosenoic Acid [cytoplasm]
   Genes: Slc27a6

4672. HMR 0325
   11Z-Docosenoic Acid [cytoplasm] + Adenosine Triphosphate [cytoplasm] + Water [cytoplasm] + 76.2318 prot_Q8BPY1 [cytoplasm] → 11Z-Docosenoic Acid [extracellular] + Adenosine Diphosphate [cytoplasm] + Proton [cytoplasm] + Orthophosphate [cytoplasm]
   Genes: Abca1

4673. HMR 0322
   11Z-Docosenoic Acid [extracellular] + 2.28558 prot_Q91VE0 [cytoplasm] → 11Z-Docosenoic Acid [cytoplasm]
   Genes: Slc27a4

4674. HMR 0322
   11Z-Docosenoic Acid [extracellular] + 18.416 prot_P51162 [cytoplasm] → 11Z-Docosenoic Acid [cytoplasm]
   Genes: Fabp6

4675. HMR 0322
   11Z-Docosenoic Acid [extracellular] + 0.641352 prot_Q542H7 [cytoplasm] → 11Z-Docosenoic Acid [cytoplasm]
   Genes: Fabp4

4676. HMR 0322
   11Z-Docosenoic Acid [extracellular] + 1.37987 prot_Q9DAK4 [cytoplasm] → 11Z-Docosenoic Acid [cytoplasm]
   Genes: Fabp12

4677. HMR 0322
   11Z-Docosenoic Acid [extracellular] + 0.0659151 prot_A0A0A6YXB9 [cytoplasm] → 11Z-Docosenoic Acid [cytoplasm]
   Genes: Fabp9

4678. HMR 0322
   11Z-Docosenoic Acid [extracellular] + 24.3142 prot_Q5EBJ0 [cytoplasm] → 11Z-Docosenoic Acid [cytoplasm]
   Genes: Fabp3

4679. HMR 0322
   11Z-Docosenoic Acid [extracellular] + 161.209 prot_Q3TN26 [cytoplasm] → 11Z-Docosenoic Acid [cytoplasm]
   Genes: Slc27a1

4680. HMR 0322
   11Z-Docosenoic Acid [extracellular] + 12.4532 prot_A0A0G2JFB7 [cytoplasm] → 11Z-Docosenoic Acid [cytoplasm]
   Genes: Cd36

4681. HMR 0322
   11Z-Docosenoic Acid [extracellular] + 8.94403 prot_O88561 [cytoplasm] → 11Z-Docosenoic Acid [cytoplasm]
   Genes: Slc27a3

4682. HMR 0322
   11Z-Docosenoic Acid [extracellular] + 0.0133018 prot_P55050 [cytoplasm] → 11Z-Docosenoic Acid [cytoplasm]
   Genes: Fabp2

4683. HMR 0322
   11Z-Docosenoic Acid [extracellular] + 0.840639 prot_P12710 [cytoplasm] → 11Z-Docosenoic Acid [cytoplasm]
   Genes: Fabp1

4684. HMR 0322
   11Z-Docosenoic Acid [extracellular] + 16.6715 prot_E9Q0H6 [cytoplasm] → 11Z-Docosenoic Acid [cytoplasm]
   Genes: Fabp7

4685. HMR 0322
   11Z-Docosenoic Acid [extracellular] + 14.5818 prot_Q3TLH6 [cytoplasm] → 11Z-Docosenoic Acid [cytoplasm]
   Genes: Fabp5

4686. HMR 0326
   Tricosanoic Acid [extracellular] + 1.58346 prot_E9Q9W4 [cytoplasm] → Tricosanoic Acid [cytoplasm]
   Genes: Slc27a6

4687. HMR 0329
   Tricosanoic Acid [cytoplasm] + Adenosine Triphosphate [cytoplasm] + Water [cytoplasm] + 99.6336 prot_Q8BPY1 [cytoplasm] → Tricosanoic Acid [extracellular] + Adenosine Diphosphate [cytoplasm] + Proton [cytoplasm] + Orthophosphate [cytoplasm]
   Genes: Abca1

4688. HMR 0326
   Tricosanoic Acid [extracellular] + 2.41021 prot_Q91VE0 [cytoplasm] → Tricosanoic Acid [cytoplasm]
   Genes: Slc27a4

4689. HMR 0326
   Tricosanoic Acid [extracellular] + 19.696 prot_P51162 [cytoplasm] → Tricosanoic Acid [cytoplasm]
   Genes: Fabp6

4690. HMR 0326
   Tricosanoic Acid [extracellular] + 0.742545 prot_Q542H7 [cytoplasm] → Tricosanoic Acid [cytoplasm]
   Genes: Fabp4

4691. HMR 0326
   Tricosanoic Acid [extracellular] + 7.78326 prot_Q9DAK4 [cytoplasm] → Tricosanoic Acid [cytoplasm]
   Genes: Fabp12

4692. HMR 0326
   Tricosanoic Acid [extracellular] + 0.0681506 prot_A0A0A6YXB9 [cytoplasm] → Tricosanoic Acid [cytoplasm]
   Genes: Fabp9

Subsystem: Transport, extracellular